One subsystem of Lactobacillus plantarum strain NRCC1 (Tjmoutinho/Lactobacillus), a genome-scale metabolic model of Lactiplantibacillus plantarum: 4 reactions and 6 genes.
The model file names no subsystems; reactions are grouped by the subsystem or pathway that their identifiers have in BiGG, VMH, KEGG or MetaCyc, so a group may be only a fragment of its pathway.

reaction | equation | compartment | EC | gene rule | PMID
Sedoheptulose 1,7-bisphosphate D-glyceraldehyde-3-phosphate-lyase | Sedoheptulose 1,7-bisphosphate ⇌ Glycerone-phosphate + D-Erythrose4-phosphate | cytosol | 4.1.2.-, 4.1.2.13 | 1590_._263_._peg_._292 | -
D-Fructose 6-phosphate:D-glyceraldehyde-3-phosphate glycolaldehyde transferase | D-fructose-6-phosphate + Glyceraldehyde3-phosphate ⇌ D-Xylulose5-phosphate + D-Erythrose4-phosphate | cytosol | 2.2.1.1 | 1590_._263_._peg_._2886 or 1590_._263_._peg_._882 | -
Sedoheptulose 1,7-bisphosphate 1-phosphohydrolase | H2O + Sedoheptulose 1,7-bisphosphate → Phosphate + Sedoheptulose7-phosphate | cytosol | 3.1.3.11, 3.1.3.37 | 1590_._263_._peg_._2075 | -
D-fructose-6-phosphate D-erythrose-4-phosphate-lyase (adding phosphate; acetyl-phosphate-forming) | Phosphate + D-fructose-6-phosphate → H2O + Acetylphosphate + D-Erythrose4-phosphate | cytosol | 4.1.2.22 | 1590_._263_._peg_._2155 or 1590_._263_._peg_._2898 | -

Subsystem: Carbon fixation in photosynthetic organisms